Phenylalanine, tyrosine and tryptophan biosynthesis in an organism or community that the file does not name
Subsystem of Result_N_pharaonis_iOG654 (ankueken/SCC), a genome-scale metabolic model of an organism or community that the file does not name. It holds 17 reactions.
The model file names no subsystems; reactions are grouped by the subsystem or pathway that their identifiers have in BiGG, VMH, KEGG or MetaCyc, so a group may be only a fragment of its pathway.

reaction | equation | compartment | EC | gene rule | PMID
R02340: Indole hydro-lyase (adding indoleglycerol-phosphate) | D-Glyceraldehyde 3-phosphate + Indole ⇌ Indoleglycerol phosphate | several | - | - | -
R03508: 1-(2-Carboxyphenylamino)-1-deoxy-D-ribulose-5-phosphate | 1-(2-Carboxyphenylamino)-1'-deoxy-D-ribulose 5'-phosphate + H+ ⇌ CO2 + H2O + Indoleglycerol phosphate | several | - | - | -
R03083: 2-Dehydro-3-deoxy-D-arabino-heptonate 7-phosphate phosphate-lyase | 2-Dehydro-3-deoxy-D-arabino-heptonate 7-phosphate ⇌ Orthophosphate + 3-Dehydroquinate | several | - | - | -
R03084: 3-Dehydroquinate hydro-lyase | 3-Dehydroquinate ⇌ H2O + 3-Dehydroshikimate | several | - | - | -
R02413: Shikimate:NADP+ 5-oxidoreductase | NADP+ + Shikimate ⇌ NADPH + H+ + 3-Dehydroshikimate | several | - | - | -
R01073: N-(5-Phospho-D-ribosyl)anthranilate:pyrophosphate | N-(5-Phospho-D-ribosyl)anthranilate + Pyrophosphate + H+ ⇌ 5-Phospho-alpha-D-ribose 1-diphosphate + Anthranilate | several | - | - | -
R00985: Chorismate pyruvate-lyase (amino-accepting) | Chorismate + NH3 ⇌ Anthranilate + H2O + Pyruvate | several | - | - | -
R00986: Chorismate pyruvate-lyase (amino-accepting) | Chorismate + L-Glutamine ⇌ Anthranilate + L-Glutamate + Pyruvate + H+ | several | - | - | -
R02412: ATP:shikimate 3-phosphotransferase | ATP + Shikimate ⇌ Shikimate 3-phosphate + ADP + H+ | several | - | - | -
R03460: Phosphoenolpyruvate:3-phosphoshikimate | Shikimate 3-phosphate + Phosphoenolpyruvate ⇌ Orthophosphate + 5-O-(1-Carboxyvinyl)-3-phosphoshikimate | several | - | - | -
R01714: 5-O-(1-Carboxyvinyl)-3-phosphoshikimate phosphate-lyase | 5-O-(1-Carboxyvinyl)-3-phosphoshikimate ⇌ Chorismate + Orthophosphate | several | - | - | -
R01715: Chorismate pyruvatemutase | Chorismate ⇌ Prephenate | several | - | - | -
R01728: Prephenate:NAD+ oxidoreductase(decarboxylating) | Prephenate + NAD+ ⇌ CO2 + NADH + 3-(4-Hydroxyphenyl)pyruvate | several | - | - | -
R01373: Prephenate hydro-lyase (decarboxylating) | Prephenate + H+ ⇌ CO2 + H2O + Phenylpyruvate | several | - | - | -
R00691: L-Arogenate hydro-lyase (decarboxylating) | H+ + L-Arogenate ⇌ CO2 + H2O + L-Phenylalanine | several | - | - | -
R00674: L-Serine hydro-lyase (adding indoleglycerol-phosphate) | Indole + H+ + L-Serine ⇌ H2O + L-Tryptophan | several | - | - | -
R03509: N-(5-Phospho-beta-D-ribosyl)anthranilate ketol-isomerase | N-(5-Phospho-D-ribosyl)anthranilate ⇌ 1-(2-Carboxyphenylamino)-1'-deoxy-D-ribulose 5'-phosphate | several | - | - | -